SGB_008 (petemeng/metagenomics-best-practices): isoprene biosynthesis II (engineered)
Organism: an organism or community that the file does not name
3 reactions and 2 genes.

1. Isopentenyl-diphosphate delta3-delta2-isomerase, EC 5.3.3.2
   Isopentenyldiphosphate ⇌ DMAPP  (cytosol)
   Genes: SGB_008__k141_31999_1

2. acetyl-CoA:acetoacetyl-CoA C-acetyltransferase (thioester-hydrolysing, carboxymethyl-forming), EC 2.3.3.10
   H2O + Acetyl-CoA + Acetoacetyl-CoA → H+ + CoA + HMG-CoA  (cytosol)
   Genes: SGB_008__k141_4498_3

3. Isopentenyl phosphate isomerase, EC 5.3.3.2
   Isopentenyl phosphate ⇌ DMAP  (cytosol)
   Genes: SGB_008__k141_31999_1